One subsystem of AGORA2 Helicobacter pylori 908, a genome-scale metabolic model of Helicobacter pylori 908, version 2.01: 11 reactions and 18 genes.
Reactions are grouped by the subsystem they have in other AGORA2 strains.

1. Amide hydrolase
   Amide + H2O ⇌ R total + Ammonium  (cytoplasm)
   Genes: HP908_RS03590

2. cyclic 2,3-diphosphoglycerate synthase
   2,3-bisphosphonato-D-glycerate(5-) + ATP + H+ ⇌ ADP + Cyclic 2,3-bisphospho-D-glycerate + phosphate  (cytoplasm)
   Genes: HP908_RS02120

3. D-Glyceraldehyde 3-phosphate phosphatase
   L-arginine + Glyceraldehyde 3-phosphate ⇌ H+ + L-N2-(2-Carboxyethyl)arginine + phosphate  (cytoplasm)
   Genes: WP_000346461.1 or HP908_RS03090

4. Carboxylic Acid Dissociation, EC 4.2.1.1
   CO2 + H2O ⇌ H+ + Bicarbonate  (cytoplasm)
   Genes: HP908_RS05575 or WP_000643007.1 or WP_014534084.1 or HP908_RS00020 or WP_000650174.1

5. S-Adenosyl-L-Methionine:tRNA Guanine N7-Methyltransferase;, EC 2.1.1.33
   tRNA-Containing-N7-Methylguanine + S-Adenosyl-L-homocysteine + H+ ⇌ tRNA-Guanine + S-Adenosyl-L-methionine  (cytoplasm)
   Genes: WP_041201192.1

6. Aminoacyl-tRNA Aminoacylhydrolase, EC 3.1.1.29
   N-Substituted-Aminoacyl-tRNA + H2O → N-Substituted-Amino-Acid + tRNA  (cytoplasm)
   Genes: HP908_RS02345

7. alcohol:NAD+ oxidoreductase
   2-Hydroxymethylnaphthalene + NAD+ ⇌ 2-Naphthaldehyde + H+ + NADH  (cytoplasm)
   Genes: HP908_RS05150 or HP908_RS07195

8. alcohol:NAD+ oxidoreductase
   1-Hydroxymethylnaphthalene + NAD+ ⇌ 1-Naphthaldehyde + H+ + NADH  (cytoplasm)
   Genes: HP908_RS05150 or HP908_RS07195

9. primary_alcohol:NAD+ oxidoreductase
   Primary alcohol + NAD+ ⇌ Aldehyde + H+ + NADH  (cytoplasm)
   Genes: HP908_RS07195 or HP908_RS05150

10. Peroxidase (Multiple Substrates), EC 1.11.1.21, 1.11.1.6, 1.11.1.7
   Hydrogen peroxide + methanol → formaldehyde + 2 H2O  (cytoplasm)
   Genes: HP908_RS02285 or WP_000247333.1 or HP908_RS04160 or WP_000719600.1 or WP_000961634.1

11. Secondary_alcohol:NAD+ oxidoreductase
   Secondary alcohol + NAD+ ⇌ H+ + Ketone + NADH  (cytoplasm)
   Genes: HP908_RS05150 or HP908_RS07195

Subsystem: Miscellaneous